Purine Metabolism in an organism or community that the file does not name
Subsystem of CLasA4_BM7 (cristalzucsd/Liberibacter), a genome-scale metabolic model of an organism or community that the file does not name. It holds 28 reactions and 27 genes.

1. Adenylate kinase (ADK1), EC 2.7.4.3
   ATP + AMP <-> 2 ADP  (cytosol)
   Genes: VBICanLib130745_0132

2. Adenylosuccinate synthase (ADSS), EC 6.3.4.4
   GTP + L-Aspartate + IMP -> 2 H+ + Phosphate + N6-(1,2-Dicarboxyethyl)-AMP + GDP  (cytosol)
   Genes: VBICanLib130745_0635

3. Adenylsuccinate lyase (ADSL1r), EC 4.3.2.2
   N6-(1,2-Dicarboxyethyl)-AMP <-> AMP + Fumarate  (cytosol)
   Genes: VBICanLib130745_0916

4. Adenylosuccinate lyase (ADSL2r), EC 4.3.2.2
   (S)-2-[5-Amino-1-(5-phospho-D-ribosyl)imidazole-4-carboxamido]succinate <-> 5-Amino-1-(5-Phospho-D-ribosyl)imidazole-4-carboxamide + Fumarate  (cytosol)
   Genes: (VBICanLib130745_0916) or (VBICanLib130745_0077) or (VBICanLib130745_0280)

5. Phosphoribosylaminoimidazolecarboxamide formyltransferase (AICART), EC 2.1.2.3
   5-Amino-1-(5-Phospho-D-ribosyl)imidazole-4-carboxamide + 10-Formyltetrahydrofolate <-> 5,6,7,8-Tetrahydrofolate + 5-Formamido-1-(5-phospho-D-ribosyl)imidazole-4-carboxamide  (cytosol)
   Genes: VBICanLib130745_0581

6. IMP cyclohydrolase (IMPC), EC 2.1.2.3, 3.5.4.10
   H2O + IMP <-> 5-Formamido-1-(5-phospho-D-ribosyl)imidazole-4-carboxamide  (cytosol)
   Genes: VBICanLib130745_0581

7. Deoxyadenylate kinase (DADK), EC 2.7.4.11, 2.7.4.13, 2.7.4.3
   ATP + DAMP <-> ADP + DADP  (cytosol)
   Genes: VBICanLib130745_0132

8. Nucleoside-diphosphate kinase (ATP:dADP) (NDPK8), EC 2.7.4.6
   ATP + DADP <-> ADP + DATP  (cytosol)
   Genes: VBICanLib130745_0299

9. Deoxyguanylate kinase (dGMP:ATP) (DGK1), EC 2.7.4.12, 2.7.4.13, 2.7.4.8
   ATP + DGMP <-> ADP + DGDP  (cytosol)
   Genes: (VBICanLib130745_0841) and (VBICanLib130745_1155)

10. Nucleoside-diphosphate kinase (ATP:dGDP) (NDPK5), EC 2.7.4.6
   ATP + DGDP <-> ADP + DGTP  (cytosol)
   Genes: VBICanLib130745_0299

11. IMP dehydrogenase (IMPD), EC 1.1.1.205
   H2O + NAD+ + IMP -> H+ + NADH + Xanthosine 5'-phosphate  (cytosol)
   Genes: VBICanLib130745_0817

12. GMP synthase (GMPS2), EC 6.3.5.2
   ATP + H2O + L-Glutamine + Xanthosine 5'-phosphate -> 2 H+ + AMP + Diphosphate + L-Glutamate + GMP  (cytosol)
   Genes: VBICanLib130745_1045 and VBICanLib130745_0488

13. Guanylate kinase (GMP:ATP) (GK1), EC 2.7.4.8
   ATP + GMP <-> ADP + GDP  (cytosol)
   Genes: VBICanLib130745_0253

14. 5'-nucleotidase (GMP) (NTD9), EC 3.1.3.5
   H2O + GMP -> Phosphate + Guanosine  (cytosol)
   Genes: VBICanLib130745_0563

15. 5'-nucleotidase (XMP) (NTD10), EC 3.1.3.5
   H2O + Xanthosine 5'-phosphate -> Phosphate + Xanthosine  (cytosol)
   Genes: VBICanLib130745_0563

16. Nucleoside-diphosphate kinase (ATP:GDP) (NDPK1), EC 2.7.4.6
   ATP + GDP <-> ADP + GTP  (cytosol)
   Genes: VBICanLib130745_0299

17. 5'-nucleotidase (IMP) (NTD11), EC 3.1.3.5, 3.1.3.99
   H2O + IMP -> Phosphate + Inosine  (cytosol)
   Genes: VBICanLib130745_0563

18. 5'-nucleotidase (dAMP) (NTD6), EC 3.1.3.5, 3.1.3.89
   H2O + DAMP -> Phosphate + Deoxyadenosine  (cytosol)
   Genes: VBICanLib130745_0563

19. 5'-nucleotidase (AMP) (NTD7), EC 3.1.3.5
   H2O + AMP -> Phosphate + Adenosine  (cytosol)
   Genes: VBICanLib130745_0563

20. 5'-nucleotidase (dGMP) (NTD8), EC 3.1.3.5, 3.1.3.89
   H2O + DGMP -> Phosphate + Deoxyguanosine  (cytosol)
   Genes: VBICanLib130745_0563

21. Phosphoribosylglycinamide synthase (PRAGSr), EC 6.3.4.13
   ATP + Glycine + 5-Phospho-beta-D-ribosylamine -> H+ + ADP + Phosphate + N1-(5-Phospho-D-ribosyl)glycinamide  (cytosol)
   Genes: VBICanLib130745_0096

22. GAR transformylase-T (GART), EC 2.1.2, 2.1.2.-
   ATP + Formate + N1-(5-Phospho-D-ribosyl)glycinamide -> H+ + ADP + Phosphate + N2-Formyl-N1-(5-phospho-D-ribosyl)glycinamide  (cytosol)
   Genes: VBICanLib130745_0041

23. Phosphoribosylformylglycinamidine synthase (PRFGS), EC 6.3.5.3
   ATP + H2O + L-Glutamine + N2-Formyl-N1-(5-phospho-D-ribosyl)glycinamide -> H+ + ADP + Phosphate + L-Glutamate + 2-(Formamido)-N1-(5-phospho-D-ribosyl)acetamidine  (cytosol)
   Genes: VBICanLib130745_0912

24. Phosphoribosylaminoimidazole synthase (PRAIS), EC 6.3.3.1
   ATP + 2-(Formamido)-N1-(5-phospho-D-ribosyl)acetamidine -> 2 H+ + ADP + Phosphate + 5-amino-1-(5-phospho-D-ribosyl)imidazole  (cytosol)
   Genes: VBICanLib130745_0682

25. Phosphoribosylaminoimidazole carboxylase (AIRCr), EC 4.1.1.21
   CO2 + 5-amino-1-(5-phospho-D-ribosyl)imidazole <-> H+ + 5-amino-1-(5-phospho-D-ribosyl)imidazole-4-carboxylate  (cytosol)
   Genes: (VBICanLib130745_0041) and (VBICanLib130745_0040)

26. Phosphoribosylaminoimidazolesuccinocarboxamide synthase (PRASCSi), EC 6.3.2.6
   ATP + L-Aspartate + 5-amino-1-(5-phospho-D-ribosyl)imidazole-4-carboxylate <-> H+ + ADP + Phosphate + (S)-2-[5-Amino-1-(5-phospho-D-ribosyl)imidazole-4-carboxamido]succinate  (cytosol)
   Genes: VBICanLib130745_0915

27. Ribonucleoside-diphosphate reductase (ADP) (RNDR1), EC 1.17.4.1
   ADP + Reduced thioredoxin -> H2O + Oxidized thioredoxin + DADP  (cytosol)
   Genes: ((VBICanLib130745_0749) and (VBICanLib130745_0016)) or (VBICanLib130745_0074) or (VBICanLib130745_0075) or (VBICanLib130745_0775) or (VBICanLib130745_0906) or (VBICanLib130745_0956)

28. Ribonucleoside-diphosphate reductase (GDP) (RNDR2), EC 1.17.4.1
   GDP + Reduced thioredoxin -> H2O + Oxidized thioredoxin + DGDP  (cytosol)
   Genes: ((VBICanLib130745_0749) and (VBICanLib130745_0016)) or (VBICanLib130745_0074) or (VBICanLib130745_0075) or (VBICanLib130745_0775) or (VBICanLib130745_0906) or (VBICanLib130745_0956)

Genes: VBICanLib130745_0132, VBICanLib130745_0916, VBICanLib130745_0077, VBICanLib130745_0280, VBICanLib130745_0635, VBICanLib130745_0581, VBICanLib130745_0041, VBICanLib130745_0040, VBICanLib130745_0841, VBICanLib130745_1155, VBICanLib130745_0253, VBICanLib130745_1045, VBICanLib130745_0488, VBICanLib130745_0817, VBICanLib130745_0299, VBICanLib130745_0563, VBICanLib130745_0096, VBICanLib130745_0682, VBICanLib130745_0915, VBICanLib130745_0912, VBICanLib130745_0749, VBICanLib130745_0016, VBICanLib130745_0074, VBICanLib130745_0075, VBICanLib130745_0775, VBICanLib130745_0906, VBICanLib130745_0956